Pentose phosphate pathway in Thermoanaerobacterium thermosaccharolyticum (strain ATCC 7956 / DSM 571 / NCIB 9385 / NCA 3814)
Subsystem of Path2Models BMID000000141508, a genome-scale metabolic model of Thermoanaerobacterium thermosaccharolyticum (strain ATCC 7956 / DSM 571 / NCIB 9385 / NCA 3814). It holds 27 reactions and 50 genes.
The model assigns no subsystems; reactions are grouped by the KEGG pathway of their KEGG reaction, so a group may be only a fragment of its pathway. Arrows are two-way because the pipeline did not curate directions.

1. D-fructose-1,6-bisphosphate D-glyceraldehyde-3-phosphate-lyase (glycerone-phosphate-forming) (MNXR2184_i), EC 4.1.2.13
   D-fructofuranose 1,6-bisphosphate(4-) ⇌ D-glyceraldehyde 3-phosphate + glycerone phosphate  (intracellular)
   Genes: TTHE_RS12620 [Tthe_2541]
   KEGG R01068, R01070

2. 2-dehydro-3-deoxy-D-gluconate-6-phosphate D-glyceraldehyde-3-phosphate-lyase (MNXR1488_i), EC 4.1.2.-, 4.1.2.14
   pyruvate + D-glyceraldehyde 3-phosphate ⇌ 2-dehydro-3-deoxy-6-phosphonato-D-gluconate(3-)  (intracellular)
   Genes: TTHE_RS12260 [Tthe_2466] or TTHE_RS12340 [Tthe_2483] or MetaCyc_GHGH_2540_MONOMER or MetaCyc_GHGH_2557_MONOMER
   KEGG R05605

3. ATP:2-dehydro-3-deoxy-D-gluconate 6-phosphotransferase (MNXR1485_i), EC 2.7.1.45
   H(+) + 2-dehydro-3-deoxy-6-phosphonato-D-gluconate(3-) + ADP ⇌ ATP + 2-dehydro-3-deoxy-D-gluconate  (intracellular)
   Genes: TTHE_RS12335 [Tthe_2482] or MetaCyc_GHGH_2556_MONOMER
   KEGG R01541

4. 6-Phospho-D-gluconate hydro-lyase(2-dehydro-3-deoxy-6-phospho-D-gluconate-forming) (MNXR1874_i), EC 4.2.1.12
   H2O + 2-dehydro-3-deoxy-6-phosphonato-D-gluconate(3-) ⇌ 6-phosphonatooxy-D-gluconate  (intracellular)
   Genes: MetaCyc_GHGH_18_MONOMER
   KEGG R02036

5. 6-phospho-D-gluconate:NADP+ 2-oxidoreductase (decarboxylating) (MNXR2793_i), EC 1.1.1.-, 1.1.1.44
   CO(2) + D-ribulose 5-phosphate(2-) + NADPH ⇌ 6-phosphonatooxy-D-gluconate + NADP(+)  (intracellular)
   Genes: gndA [Tthe_2388] or gnd [Tthe_2465] or MetaCyc_GHGH_2462_MONOMER or MetaCyc_GHGH_2539_MONOMER
   KEGG R01528

6. ATP:D-Gluconate 6-phosphotransferase (MNXR2794_i), EC 2.7.1.12
   H(+) + 6-phosphonatooxy-D-gluconate + ADP ⇌ ATP + D-gluconate  (intracellular)
   Genes: TTHE_RS09850 [Tthe_1988] or TTHE_RS11885 [Tthe_2389]
   KEGG R01737

7. 6-Phospho-D-glucono-1,5-lactone lactonohydrolase (MNXR4190_i), EC 3.1.1.31
   H2O + 6-O-phosphono-D-glucono-1,5-lactone ⇌ H(+) + 6-phosphonatooxy-D-gluconate  (intracellular)
   Genes: MetaCyc_GHGH_1686_MONOMER
   KEGG R02035

8. D-glucose-6-phosphate:NADP+ 1-oxidoreductase (MNXR2456_i), EC 1.1.1.49
   H(+) + 6-O-phosphono-D-glucono-1,5-lactone + NADPH ⇌ NADP(+) + beta-D-glucose 6-phosphate(2-)  (intracellular)
   Genes: zwf [Tthe_1640] or MetaCyc_GHGH_1686_MONOMER
   KEGG R00835, R02736

9. alpha-D-Glucose 6-phosphate ketol-isomerase (MNXR6501_i), EC 5.1.3.15, 5.3.1.9
   alpha-D-glucose 6-phosphate(2-) ⇌ beta-D-glucose 6-phosphate(2-)  (intracellular)
   Genes: TTHE_RS04180 [Tthe_0838]
   KEGG R02739

10. 2-deoxy-D-ribose-5-phosphate acetaldehyde-lyase (D-glyceraldehyde-3-phosphate-forming) (MNXR1794_i), EC 4.1.2.4
   D-glyceraldehyde 3-phosphate + acetaldehyde ⇌ 2-deoxy-D-ribofuranose 5-phosphate(2-)  (intracellular)
   Genes: deoC [Tthe_1201] or MetaCyc_GHGH_1240_MONOMER
   KEGG R01066

11. R02750 (MNXR34453_i), EC 2.7.1.15
   H(+) + 2-deoxy-D-ribofuranose 5-phosphate(2-) + ADP ⇌ ATP + Deoxyribose  (intracellular)
   Genes: rbsK [Tthe_1726]
   KEGG R02750

12. 2-deoxy-D-ribose 1-phosphate 1,5-phosphomutase (MNXR4396_i), EC 5.4.2.7
   2-deoxy-alpha-D-ribose 1-phosphate(2-) ⇌ 2-deoxy-D-ribofuranose 5-phosphate(2-)  (intracellular)
   Genes: TTHE_RS11145 [Tthe_2233] or MetaCyc_GHGH_1734_MONOMER or MetaCyc_GHGH_2307_MONOMER
   KEGG R02749

13. Sedoheptulose-7-phosphate:D-glyceraldehyde-3-phosphate glycolaldehyde transferase (MNXR56324_i), EC 2.2.1.1
   sedoheptulose 7-phosphate(2-) + D-glyceraldehyde 3-phosphate ⇌ D-xylulose 5-phosphate(2-) + D-ribose 5-phosphate  (intracellular)
   Genes: tkt [Tthe_1243] or TTHE_RS09455 [Tthe_1907] or TTHE_RS09460 [Tthe_1908] or MetaCyc_GHGH_1285_MONOMER or MetaCyc_GHGH_1956_MONOMER or MetaCyc_GHGH_1957_MONOMER
   KEGG R01641

14. ATP:D-ribose-5-phosphate diphosphotransferase (MNXR55861_i), EC 2.7.6.1
   H(+) + AMP + 5-phosphoribosyl diphosphate ⇌ ATP + D-ribose 5-phosphate  (intracellular)
   Genes: TTHE_RS00965 [Tthe_0195] or MetaCyc_GHGH_209_MONOMER
   KEGG R01049

15. D-Ribose 1,5-phosphomutase (MNXR55844_i), EC 5.4.2.2, 5.4.2.7
   alpha-D-ribose 1-phosphate(2-) ⇌ D-ribose 5-phosphate  (intracellular)
   Genes: TTHE_RS11145 [Tthe_2233] or TTHE_RS05035 [Tthe_1016] or MetaCyc_GHGH_1734_MONOMER or MetaCyc_GHGH_2307_MONOMER
   KEGG R01057

16. ATP:D-ribose 5-phosphotransferase (MNXR57089_i), EC 2.7.1.15
   H(+) + ADP + D-ribose 5-phosphate ⇌ ATP + beta-D-ribose  (intracellular)
   Genes: rbsK [Tthe_1726]
   KEGG R01051

17. D-ribose-5-phosphate aldose-ketose-isomerase (MNXR55894_i), EC 5.3.1.20, 5.3.1.6
   D-ribulose 5-phosphate(2-) ⇌ D-ribose 5-phosphate  (intracellular)
   Genes: rpiB [Tthe_1904] or rpiB [Tthe_2530] or MetaCyc_GHGH_1953_MONOMER or MetaCyc_GHGH_2538_MONOMER or MetaCyc_GHGH_2604_MONOMER
   KEGG R01056

18. D-Ribulose-5-phosphate 3-epimerase (MNXR4653_i), EC 5.1.3.1
   D-xylulose 5-phosphate(2-) ⇌ D-ribulose 5-phosphate(2-)  (intracellular)
   Genes: rpe [Tthe_1518] or rpe [Tthe_1902] or rpe [Tthe_1905] or MetaCyc_GHGH_1561_MONOMER or MetaCyc_GHGH_1777_MONOMER or MetaCyc_GHGH_1951_MONOMER or MetaCyc_GHGH_1954_MONOMER
   KEGG R01529

19. D-arabino-hex-3-ulose-6-phosphate formaldehyde-lyase (D-ribulose-5-phosphate-forming) (MNXR5933_i), EC 4.1.2.-, 4.1.2.43
   D-ribulose 5-phosphate(2-) + formaldehyde ⇌ D-arabino-hex-3-ulose 6-phosphate(2-)  (intracellular)
   KEGG R05338

20. D-arabino-hex-3-ulose-6-phosphate isomerase (MNXR36673_i), EC 5.3.1.27
   beta-D-fructofuranose 6-phosphate(2-) ⇌ D-arabino-hex-3-ulose 6-phosphate(2-)  (intracellular)
   Genes: hxlB [Tthe_1730] or MetaCyc_GHGH_1776_MONOMER
   KEGG R05339, R09780

21. D-Fructose 6-phosphate:D-glyceraldehyde-3-phosphate glycolaldehyde transferase (MNXR35646_i), EC 2.2.1.1
   D-xylulose 5-phosphate(2-) + D-erythrose 4-phosphate(2-) ⇌ D-glyceraldehyde 3-phosphate + beta-D-fructofuranose 6-phosphate(2-)  (intracellular)
   Genes: tkt [Tthe_1243] or TTHE_RS09455 [Tthe_1907] or TTHE_RS09460 [Tthe_1908] or MetaCyc_GHGH_1285_MONOMER or MetaCyc_GHGH_1956_MONOMER or MetaCyc_GHGH_1957_MONOMER
   KEGG R01067, R01830

22. sedoheptulose-7-phosphate:D-glyceraldehyde-3-phosphate glyceronetransferase (MNXR35645_i), EC 2.2.1.2
   D-erythrose 4-phosphate(2-) + beta-D-fructofuranose 6-phosphate(2-) ⇌ sedoheptulose 7-phosphate(2-) + D-glyceraldehyde 3-phosphate  (intracellular)
   Genes: fsa [Tthe_1906] or fsa [Tthe_2540] or MetaCyc_GHGH_1952_MONOMER or MetaCyc_GHGH_1955_MONOMER or MetaCyc_GHGH_2614_MONOMER
   KEGG R01827, R08575

23. D-Xylulose 5-phosphate D-glyceraldehyde-3-phosphate-lyase (adding phosphate; acetyl-phosphate-forming) (MNXR5894_i), EC 4.1.2.22, 4.1.2.9
   H2O + acetyl phosphate(2-) + D-glyceraldehyde 3-phosphate ⇌ D-xylulose 5-phosphate(2-) + phosphate  (intracellular)
   KEGG R01621

24. ATP:D-fructose-6-phosphate 1-phosphotransferase (MNXR39694_i), EC 2.7.1.11
   H(+) + D-fructofuranose 1,6-bisphosphate(4-) + ADP ⇌ ATP + beta-D-fructofuranose 6-phosphate(2-)  (intracellular)
   Genes: pfkA [Tthe_0770] or MetaCyc_GHGH_805_MONOMER
   KEGG R00756, R04779

25. alpha-D-Glucose 6-phosphate ketol-isomerase (MNXR35757_i), EC 5.3.1.9
   beta-D-fructofuranose 6-phosphate(2-) ⇌ alpha-D-glucose 6-phosphate(2-)  (intracellular)
   Genes: TTHE_RS04180 [Tthe_0838] or MetaCyc_GHGH_873_MONOMER
   KEGG R02740

26. D-Fructose-1,6-bisphosphate 1-phosphohydrolase (MNXR39683_i), EC 3.1.3.11
   H2O + D-fructofuranose 1,6-bisphosphate(4-) ⇌ beta-D-fructofuranose 6-phosphate(2-) + phosphate  (intracellular)
   Genes: pfkA [Tthe_0770]
   KEGG R00762, R04780

27. ADP:D-fructose-6-phosphate 1-phosphotransferase (MNXR39702_i), EC 2.7.1.146
   H(+) + AMP + D-fructofuranose 1,6-bisphosphate(4-) ⇌ ADP + beta-D-fructofuranose 6-phosphate(2-)  (intracellular)
   Genes: pfkA [Tthe_0770]
   KEGG R05805, R09084

Genes: TTHE_RS12620, pfkA, MetaCyc_GHGH_805_MONOMER, TTHE_RS04180, MetaCyc_GHGH_873_MONOMER, TTHE_RS12260, TTHE_RS12340, MetaCyc_GHGH_2540_MONOMER, MetaCyc_GHGH_2557_MONOMER, rbsK, TTHE_RS11145, MetaCyc_GHGH_1734_MONOMER, MetaCyc_GHGH_2307_MONOMER, deoC, MetaCyc_GHGH_1240_MONOMER, TTHE_RS00965, MetaCyc_GHGH_209_MONOMER, TTHE_RS05035, tkt, TTHE_RS09455, TTHE_RS09460, MetaCyc_GHGH_1285_MONOMER, MetaCyc_GHGH_1956_MONOMER, MetaCyc_GHGH_1957_MONOMER, rpiB, MetaCyc_GHGH_1953_MONOMER, MetaCyc_GHGH_2538_MONOMER, MetaCyc_GHGH_2604_MONOMER, rpe, MetaCyc_GHGH_1561_MONOMER, MetaCyc_GHGH_1777_MONOMER, MetaCyc_GHGH_1951_MONOMER, MetaCyc_GHGH_1954_MONOMER, gndA, gnd, MetaCyc_GHGH_2462_MONOMER, MetaCyc_GHGH_2539_MONOMER, zwf, MetaCyc_GHGH_1686_MONOMER, TTHE_RS12335, MetaCyc_GHGH_2556_MONOMER, TTHE_RS09850, TTHE_RS11885, fsa, MetaCyc_GHGH_1952_MONOMER, MetaCyc_GHGH_1955_MONOMER, MetaCyc_GHGH_2614_MONOMER, hxlB, MetaCyc_GHGH_1776_MONOMER, MetaCyc_GHGH_18_MONOMER